One subsystem of Burkholderia.gladioli_6_model (LanCong07/maize), a genome-scale metabolic model of Burkholderia gladioli: 4 reactions.
The model file names no subsystems; reactions are grouped by the subsystem or pathway that their identifiers have in BiGG, VMH, KEGG or MetaCyc, so a group may be only a fragment of its pathway.

1. NCAIR synthetase and NCAIR mutase
   5-amino-1-(5-phospho-D-ribosyl)imidazole + ATP + Bicarbonate => 5-amino-1-(5-phospho-D-ribosyl)imidazole-4-carboxylate + ADP + H+ + Phosphate  (cytosol)

2. Cytidylate kinase (dCMP,dGTP)
   Cytidine + DGTP <=> CMP + DGDP + H+  (cytosol)

3. Purine-nucleoside phosphorylase (Inosine)
   Inosine + Phosphate <=> Hypoxanthine + Alpha-D-Ribose 1-phosphate  (cytosol)

4. Pyrimidine-nucleoside phosphorylase (cytosine)
   Cytidine + Phosphate <=> Cytosine + Alpha-D-Ribose 1-phosphate  (cytosol)

Subsystem: Nucleotide Metabolism